Unknown_SEED_model (yw595/SEED): Glycine, serine and threonine metabolism
Organism: Escherichia coli B41
25 reactions and 31 genes.
The model file names no subsystems; reactions are grouped by the subsystem or pathway that their identifiers have in BiGG, VMH, KEGG or MetaCyc, so a group may be only a fragment of its pathway.

- NADP + L-Homoserine <-> NADPH + H+ + L-Aspartate4-semialdehyde in the cytosol. L-Homoserine:NADP+ oxidoreductase (EC 1.1.1.3), encoded by (peg.792) or (peg.281).
- NAD + L-Homoserine <-> NADH + H+ + L-Aspartate4-semialdehyde in the cytosol. L-Homoserine:NAD+ oxidoreductase (EC 1.1.1.3), encoded by (peg.792) or (peg.281).
- NADP + Phosphate + L-Aspartate4-semialdehyde <-> NADPH + 4-Phospho-L-aspartate in the cytosol. L-Aspartate-4-semialdehyde:NADP+ oxidoreductase (phosphorylating) (EC 1.2.1.11), encoded by (peg.4560) or (peg.3301).
- ATP + L-Aspartate + H+ <-> ADP + 4-Phospho-L-aspartate in the cytosol. ATP:L-aspartate 4-phosphotransferase (EC 2.7.2.4), encoded by (peg.792) or (peg.281) or (peg.360).
- 2-Oxoglutarate + phosphoserine <-> L-Glutamate + 3-Phosphonooxypyruvate in the cytosol. 3-Phosphoserine:2-oxoglutarate aminotransferase (EC 2.6.1.52), encoded by peg.1830.
- NAD + 3-Phosphoglycerate <-> NADH + H+ + 3-Phosphonooxypyruvate in the cytosol. 3-Phospho-D-glycerate:NAD+ 2-oxidoreductase (EC 1.1.1.95), encoded by peg.3906.
- ATP + L-Homoserine <-> ADP + O-Phospho-L-homoserine in the cytosol. ATP:L-homoserine O-phosphotransferase (EC 2.7.1.39), encoded by peg.793.
- H2O + O-Phospho-L-homoserine <-> Phosphate + H+ + L-Threonine in the cytosol. O-Phospho-L-homoserine phospho-lyase (adding water) (EC 4.2.99.2), encoded by peg.794.
- L-Threonine <-> Glycine + Acetaldehyde in the cytosol. L-Threonine acetaldehyde-lyase (EC 4.1.2.5), encoded by peg.1791.
- H2O + Glycine + 5-10-Methylenetetrahydrofolate <-> L-Serine + Tetrahydrofolate in the cytosol. 5,10-Methylenetetrahydrofolate:glycine hydroxymethyltransferase (EC 2.1.2.1), encoded by peg.3566.
- L-Serine <-> NH3 + Pyruvate in the cytosol. L-serine ammonia-lyase (EC 4.3.1.15), encoded by (peg.4233) or (peg.3784) or (peg.2781).
- D-Serine <-> NH3 + Pyruvate in the cytosol. D-serine ammonia-lyase (EC 4.3.1.18), encoded by peg.3333.
- L-Serine + Indoleglycerol phosphate <-> H2O + L-Tryptophan + Glyceraldehyde3-phosphate in the cytosol. L-Serine hydro-lyase (adding indoleglycerol-phosphate) (EC 4.2.1.20), encoded by peg.2185 and peg.2186.
- H2O + phosphoserine <-> Phosphate + L-Serine + H+ in the cytosol. L-O-Phosphoserine phosphohydrolase (EC 3.1.3.3), encoded by peg.776.
- Tetrahydrofolate + S-Aminomethyldihydrolipoylprotein <-> NH3 + 5-10-Methylenetetrahydrofolate + Dihydrolipolprotein in the cytosol. S-aminomethyldihydrolipoylprotein:(6S)-tetrahydrofolate (EC 2.1.2.10), encoded by peg.3897 and peg.3898.
- NAD + Dihydrolipolprotein <-> NADH + H+ + Lipoylprotein in the cytosol. dihydrolipoylprotein:NAD+ oxidoreductase (EC 1.8.1.4), encoded by (peg.3896 and peg.3897) or (peg.905).
- Glycine + H+ + Lipoylprotein <-> CO2 + S-Aminomethyldihydrolipoylprotein in the cytosol. glycine:lipoylprotein oxidoreductase (decarboxylating and (EC 1.4.4.2), encoded by peg.3896.
- Acetyl-CoA + Glycine <-> CoA + L-2-Amino-acetoacetate in the cytosol. Succinyl-CoA:glycine C-succinyl-transferase(decarboxylating) (EC 2.3.1.37), encoded by peg.4767.
- NAD + L-Threonine <-> NADH + H+ + L-2-Amino-acetoacetate in the cytosol. L-Threonine:NAD+ oxidoreductase (EC 1.1.1.103), encoded by peg.4766.
- L-Threonine <-> NH3 + 2-Oxobutyrate in the cytosol. L-threonine ammonia-lyase (EC 4.3.1.19), encoded by (peg.2781) or (peg.4923) or (peg.4238).
- H2O + O2 + Aminoacetone <-> NH3 + H2O2 + 2-Oxopropanal in the cytosol. Aminoacetone:oxygen oxidoreductase(deaminating)(flavin-containing) (EC 1.4.3.4), encoded by peg.2290.
- ATP + Glycerate <-> ADP + 3-Phosphoglycerate in the cytosol. ATP:(R)-glycerate 3-phosphotransferase (EC 2.7.1.31), encoded by (peg.1374) or (peg.4244).
- NAD + Choline <-> NADH + H+ + Betaine aldehyde in the cytosol. choline dehydrogenase (EC 1.1.1.1), encoded by peg.1187.
- H2O + NADP + Betaine aldehyde <-> NADPH + 2 H+ + BET in the cytosol. p-Cumic alcohol:NADP+ oxidoreductase (EC 1.2.1.8), encoded by peg.1188.
- H2O + NAD + Betaine aldehyde <-> NADH + 2 H+ + BET in the cytosol. p-cumic alcohol:NAD+ oxidoreductase (EC 1.2.1.8), encoded by peg.1188.